Metabolic pathways - Chlamydia trachomatis G/9301 (part 1 of 3)
KEGG pathway ctv01100
Organism: Chlamydia trachomatis G/9301 (Prokaryotes > Bacteria > Chlamydiota > Chlamydia)
The steps and any description are KEGG's general ones. This genome's genes are matched to them by orthology.
Class: Pathway map

Fatty acid biosynthesis, elongation (module M00083, complete in this genome):
(1) Acetyl-[acyl-carrier protein] + Malonyl-[acyl-carrier protein] <=> Acetoacetyl-[acp]. Acetyl-[acyl-carrier protein] + Malonyl-[acyl-carrier protein] <=> Acetoacetyl-[acp] + CO2 + Acyl-carrier protein (R04355, EC 2.3.1.179). Catalysed by 3-oxoacyl-[acyl-carrier-protein] synthase II: CTG9301_04090.
(2) Acetoacetyl-[acp] <=> (3R)-3-Hydroxybutanoyl-[acyl-carrier protein]. (3R)-3-Hydroxybutanoyl-[acyl-carrier protein] + NADP+ <=> Acetoacetyl-[acp] + NADPH + H+ (R04533, EC 1.1.1.100). Catalysed by 3-oxoacyl-[acyl-carrier protein] reductase: fabG (CTG9301_01220).
(3) (3R)-3-Hydroxybutanoyl-[acyl-carrier protein] <=> But-2-enoyl-[acyl-carrier protein]. (3R)-3-Hydroxybutanoyl-[acyl-carrier protein] <=> But-2-enoyl-[acyl-carrier protein] + H2O (R04428, EC 4.2.1.59). Catalysed by 3-hydroxyacyl-[acyl-carrier-protein] dehydratase: fabZ (CTG9301_02800).
(4) But-2-enoyl-[acyl-carrier protein] <=> Butyryl-[acp]. Butyryl-[acp] + NAD+ <=> But-2-enoyl-[acyl-carrier protein] + NADH + H+ (R04429, EC 1.3.1.9). Catalysed by enoyl-[acyl-carrier protein] reductase I: CTG9301_00540. Alternatively: Butyryl-[acp] + NADP+ <=> But-2-enoyl-[acyl-carrier protein] + NADPH + H+ (R04430, EC 1.3.1.10). Catalysed by enoyl-[acyl-carrier protein] reductase I: CTG9301_00540.
(5) Butyryl-[acp] + Malonyl-[acyl-carrier protein] <=> 3-Oxohexanoyl-[acp]. Butyryl-[acp] + Malonyl-[acyl-carrier protein] <=> 3-Oxohexanoyl-[acp] + CO2 + Acyl-carrier protein (R04952, EC 2.3.1.179). Catalysed by 3-oxoacyl-[acyl-carrier-protein] synthase II: CTG9301_04090.
(6) 3-Oxohexanoyl-[acp] <=> (3R)-3-Hydroxyhexanoyl-[acyl-carrier protein]. (3R)-3-Hydroxyhexanoyl-[acyl-carrier protein] + NADP+ <=> 3-Oxohexanoyl-[acp] + NADPH + H+ (R04953, EC 1.1.1.100). Catalysed by 3-oxoacyl-[acyl-carrier protein] reductase: fabG.
(7) (3R)-3-Hydroxyhexanoyl-[acyl-carrier protein] <=> trans-Hex-2-enoyl-[acp]. (3R)-3-Hydroxyhexanoyl-[acyl-carrier protein] <=> trans-Hex-2-enoyl-[acp] + H2O (R04954, EC 4.2.1.59). Catalysed by 3-hydroxyacyl-[acyl-carrier-protein] dehydratase: fabZ.
(8) trans-Hex-2-enoyl-[acp] <=> Hexanoyl-[acp]. Hexanoyl-[acp] + NAD+ <=> trans-Hex-2-enoyl-[acp] + NADH + H+ (R04955, EC 1.3.1.9). Catalysed by enoyl-[acyl-carrier protein] reductase I: CTG9301_00540. Alternatively: Hexanoyl-[acp] + NADP+ <=> trans-Hex-2-enoyl-[acp] + NADPH + H+ (R04956, EC 1.3.1.10). Catalysed by enoyl-[acyl-carrier protein] reductase I: CTG9301_00540.
(9) Hexanoyl-[acp] + Malonyl-[acyl-carrier protein] <=> 3-Oxooctanoyl-[acp]. Hexanoyl-[acp] + Malonyl-[acyl-carrier protein] <=> 3-Oxooctanoyl-[acp] + CO2 + Acyl-carrier protein (R04957, EC 2.3.1.179). Catalysed by 3-oxoacyl-[acyl-carrier-protein] synthase II: CTG9301_04090.
(10) 3-Oxooctanoyl-[acp] <=> (3R)-3-Hydroxyoctanoyl-[acyl-carrier protein]. (3R)-3-Hydroxyoctanoyl-[acyl-carrier protein] + NADP+ <=> 3-Oxooctanoyl-[acp] + NADPH + H+ (R04536, EC 1.1.1.100). Catalysed by 3-oxoacyl-[acyl-carrier protein] reductase: fabG.
(11) (3R)-3-Hydroxyoctanoyl-[acyl-carrier protein] <=> trans-Oct-2-enoyl-[acp]. (3R)-3-Hydroxyoctanoyl-[acyl-carrier protein] <=> trans-Oct-2-enoyl-[acp] + H2O (R04537, EC 4.2.1.59). Catalysed by 3-hydroxyacyl-[acyl-carrier-protein] dehydratase: fabZ.
(12) trans-Oct-2-enoyl-[acp] <=> Octanoyl-[acp]. Octanoyl-[acp] + NAD+ <=> trans-Oct-2-enoyl-[acp] + NADH + H+ (R04958, EC 1.3.1.9). Catalysed by enoyl-[acyl-carrier protein] reductase I: CTG9301_00540. Alternatively: Octanoyl-[acp] + NADP+ <=> trans-Oct-2-enoyl-[acp] + NADPH + H+ (R04959, EC 1.3.1.10). Catalysed by enoyl-[acyl-carrier protein] reductase I: CTG9301_00540.
(13) Octanoyl-[acp] + Malonyl-[acyl-carrier protein] <=> 3-Oxodecanoyl-[acp]. Octanoyl-[acp] + Malonyl-[acyl-carrier protein] <=> 3-Oxodecanoyl-[acp] + CO2 + Acyl-carrier protein (R04960, EC 2.3.1.179). Catalysed by 3-oxoacyl-[acyl-carrier-protein] synthase II: CTG9301_04090.
(14) 3-Oxodecanoyl-[acp] <=> (3R)-3-Hydroxydecanoyl-[acyl-carrier protein]. (3R)-3-Hydroxydecanoyl-[acyl-carrier protein] + NADP+ <=> 3-Oxodecanoyl-[acp] + NADPH (R04534, EC 1.1.1.100). Catalysed by 3-oxoacyl-[acyl-carrier protein] reductase: fabG.
(15) (3R)-3-Hydroxydecanoyl-[acyl-carrier protein] <=> trans-Dec-2-enoyl-[acp]. (3R)-3-Hydroxydecanoyl-[acyl-carrier protein] <=> trans-Dec-2-enoyl-[acp] + H2O (R04535, EC 4.2.1.59). Catalysed by 3-hydroxyacyl-[acyl-carrier-protein] dehydratase: fabZ.
(16) trans-Dec-2-enoyl-[acp] <=> Decanoyl-[acp]. Decanoyl-[acp] + NAD+ <=> trans-Dec-2-enoyl-[acp] + NADH + H+ (R04961, EC 1.3.1.9). Catalysed by enoyl-[acyl-carrier protein] reductase I: CTG9301_00540. Alternatively: Decanoyl-[acp] + NADP+ <=> trans-Dec-2-enoyl-[acp] + NADPH + H+ (R04962, EC 1.3.1.10). Catalysed by enoyl-[acyl-carrier protein] reductase I: CTG9301_00540.
(17) Decanoyl-[acp] + Malonyl-[acyl-carrier protein] <=> 3-Oxododecanoyl-[acp]. Decanoyl-[acp] + Malonyl-[acyl-carrier protein] <=> 3-Oxododecanoyl-[acp] + CO2 + Acyl-carrier protein (R04963, EC 2.3.1.179). Catalysed by 3-oxoacyl-[acyl-carrier-protein] synthase II: CTG9301_04090.
(18) 3-Oxododecanoyl-[acp] <=> (3R)-3-Hydroxydodecanoyl-[acyl-carrier protein]. (3R)-3-Hydroxydodecanoyl-[acyl-carrier protein] + NADP+ <=> 3-Oxododecanoyl-[acp] + NADPH + H+ (R04964, EC 1.1.1.100). Catalysed by 3-oxoacyl-[acyl-carrier protein] reductase: fabG.
(19) (3R)-3-Hydroxydodecanoyl-[acyl-carrier protein] <=> trans-Dodec-2-enoyl-[acp]. (3R)-3-Hydroxydodecanoyl-[acyl-carrier protein] <=> trans-Dodec-2-enoyl-[acp] + H2O (R04965, EC 4.2.1.59). Catalysed by 3-hydroxyacyl-[acyl-carrier-protein] dehydratase: fabZ.
(20) trans-Dodec-2-enoyl-[acp] <=> Dodecanoyl-[acyl-carrier protein]. Dodecanoyl-[acyl-carrier protein] + NAD+ <=> trans-Dodec-2-enoyl-[acp] + NADH + H+ (R04724, EC 1.3.1.9). Catalysed by enoyl-[acyl-carrier protein] reductase I: CTG9301_00540. Alternatively: Dodecanoyl-[acyl-carrier protein] + NADP+ <=> trans-Dodec-2-enoyl-[acp] + NADPH + H+ (R04725, EC 1.3.1.10). Catalysed by enoyl-[acyl-carrier protein] reductase I: CTG9301_00540.
(21) Dodecanoyl-[acyl-carrier protein] + Malonyl-[acyl-carrier protein] <=> 3-Oxotetradecanoyl-[acp]. Dodecanoyl-[acyl-carrier protein] + Malonyl-[acyl-carrier protein] <=> 3-Oxotetradecanoyl-[acp] + CO2 + Acyl-carrier protein (R04726, EC 2.3.1.179). Catalysed by 3-oxoacyl-[acyl-carrier-protein] synthase II: CTG9301_04090.
(22) 3-Oxotetradecanoyl-[acp] <=> (3R)-3-Hydroxytetradecanoyl-[acyl-carrier protein]. (3R)-3-Hydroxytetradecanoyl-[acyl-carrier protein] + NADP+ <=> 3-Oxotetradecanoyl-[acp] + NADPH + H+ (R04566, EC 1.1.1.100). Catalysed by 3-oxoacyl-[acyl-carrier protein] reductase: fabG.
(23) (3R)-3-Hydroxytetradecanoyl-[acyl-carrier protein] <=> trans-Tetradec-2-enoyl-[acp]. (3R)-3-Hydroxytetradecanoyl-[acyl-carrier protein] <=> trans-Tetradec-2-enoyl-[acp] + H2O (R04568, EC 4.2.1.59). Catalysed by 3-hydroxyacyl-[acyl-carrier-protein] dehydratase: fabZ.
(24) trans-Tetradec-2-enoyl-[acp] <=> Tetradecanoyl-[acp]. Tetradecanoyl-[acp] + NAD+ <=> trans-Tetradec-2-enoyl-[acp] + NADH + H+ (R04966, EC 1.3.1.9). Catalysed by enoyl-[acyl-carrier protein] reductase I: CTG9301_00540. Alternatively: Tetradecanoyl-[acp] + NADP+ <=> trans-Tetradec-2-enoyl-[acp] + NADPH + H+ (R04967, EC 1.3.1.10). Catalysed by enoyl-[acyl-carrier protein] reductase I: CTG9301_00540.
(25) Tetradecanoyl-[acp] + Malonyl-[acyl-carrier protein] <=> 3-Oxohexadecanoyl-[acp]. Tetradecanoyl-[acp] + Malonyl-[acyl-carrier protein] <=> 3-Oxohexadecanoyl-[acp] + CO2 + Acyl-carrier protein (R04968, EC 2.3.1.179). Catalysed by 3-oxoacyl-[acyl-carrier-protein] synthase II: CTG9301_04090.
(26) 3-Oxohexadecanoyl-[acp] <=> (3R)-3-Hydroxypalmitoyl-[acyl-carrier protein]. (3R)-3-Hydroxypalmitoyl-[acyl-carrier protein] + NADP+ <=> 3-Oxohexadecanoyl-[acp] + NADPH + H+ (R04543, EC 1.1.1.100). Catalysed by 3-oxoacyl-[acyl-carrier protein] reductase: fabG.
(27) (3R)-3-Hydroxypalmitoyl-[acyl-carrier protein] <=> trans-Hexadec-2-enoyl-[acp]. (3R)-3-Hydroxypalmitoyl-[acyl-carrier protein] <=> trans-Hexadec-2-enoyl-[acp] + H2O (R04544, EC 4.2.1.59). Catalysed by 3-hydroxyacyl-[acyl-carrier-protein] dehydratase: fabZ.
(28) trans-Hexadec-2-enoyl-[acp] <=> Hexadecanoyl-[acp]. Hexadecanoyl-[acp] + NAD+ <=> trans-Hexadec-2-enoyl-[acp] + NADH + H+ (R04969, EC 1.3.1.9). Catalysed by enoyl-[acyl-carrier protein] reductase I: CTG9301_00540. Alternatively: Hexadecanoyl-[acp] + NADP+ <=> trans-Hexadec-2-enoyl-[acp] + NADPH + H+ (R04970, EC 1.3.1.10). Catalysed by enoyl-[acyl-carrier protein] reductase I: CTG9301_00540.

Pentose phosphate pathway (Pentose phosphate cycle) (module M00004, complete in this genome):
(1) beta-D-Glucose 6-phosphate <=> D-Glucono-1,5-lactone 6-phosphate. beta-D-Glucose 6-phosphate + NADP+ <=> D-Glucono-1,5-lactone 6-phosphate + NADPH + H+ (R02736, EC 1.1.1.363, 1.1.1.49). Catalysed by glucose-6-phosphate 1-dehydrogenase: CTG9301_00955. Alternatively: beta-D-Glucose 6-phosphate + NAD+ <=> D-Glucono-1,5-lactone 6-phosphate + NADH + H+ (R10907, EC 1.1.1.363). Catalysed by glucose-6-phosphate 1-dehydrogenase: CTG9301_00955.
(2) D-Glucono-1,5-lactone 6-phosphate <=> 6-Phospho-D-gluconate. D-Glucono-1,5-lactone 6-phosphate + H2O <=> 6-Phospho-D-gluconate (R02035, EC 3.1.1.31). Catalysed by 6-phosphogluconolactonase: CTG9301_00960.
(3) 6-Phospho-D-gluconate <=> D-Ribulose 5-phosphate. 6-Phospho-D-gluconate + NADP+ <=> D-Ribulose 5-phosphate + CO2 + NADPH + H+ (R01528, EC 1.1.1.44). Catalysed by 6-phosphogluconate dehydrogenase: CTG9301_00330. Alternatively: 6-Phospho-D-gluconate + NAD+ <=> D-Ribulose 5-phosphate + CO2 + NADH + H+ (R10221, EC 1.1.1.343). Catalysed by 6-phosphogluconate dehydrogenase: CTG9301_00330.
(4) D-Ribulose 5-phosphate <=> D-Xylulose 5-phosphate (R01529, EC 5.1.3.1). Catalysed by ribulose-phosphate 3-epimerase: CTG9301_00625.
(5) From the product of step 3: D-Ribulose 5-phosphate <=> D-Ribose 5-phosphate. D-Ribose 5-phosphate <=> D-Ribulose 5-phosphate (R01056, EC 5.3.1.6). Catalysed by ribose 5-phosphate isomerase A: CTG9301_01095.
(6) D-Ribose 5-phosphate + D-Xylulose 5-phosphate <=> Sedoheptulose 7-phosphate + D-Glyceraldehyde 3-phosphate. Sedoheptulose 7-phosphate + D-Glyceraldehyde 3-phosphate <=> D-Ribose 5-phosphate + D-Xylulose 5-phosphate (R01641, EC 2.2.1.1). Catalysed by transketolase: CTG9301_03985.
(7) Sedoheptulose 7-phosphate + D-Glyceraldehyde 3-phosphate <=> D-Erythrose 4-phosphate + D-Fructose 6-phosphate (R08575, EC 2.2.1.2). Catalysed by transaldolase: CTG9301_01600.
(8) D-Erythrose 4-phosphate + D-Xylulose 5-phosphate <=> D-Fructose 6-phosphate + D-Glyceraldehyde 3-phosphate. D-Fructose 6-phosphate + D-Glyceraldehyde 3-phosphate <=> D-Erythrose 4-phosphate + D-Xylulose 5-phosphate (R01067, EC 2.2.1.1). Catalysed by transketolase: CTG9301_03985.
(9) D-Fructose 6-phosphate <=> alpha-D-Glucose 6-phosphate. alpha-D-Glucose 6-phosphate <=> D-Fructose 6-phosphate (R13199, EC 5.3.1.9). Catalysed by glucose-6-phosphate isomerase: pgi (CTG9301_01955).
(10) alpha-D-Glucose 6-phosphate <=> beta-D-Glucose 6-phosphate (R02739, EC 5.3.1.9). Catalysed by glucose-6-phosphate isomerase: pgi.

Heme biosynthesis, plants and bacteria, glutamate => heme (module M00121, complete in this genome):
(1) L-Glutamate <=> L-Glutamyl-tRNA(Glu). tRNA(Glu) + L-Glutamate + ATP <=> L-Glutamyl-tRNA(Glu) + Diphosphate + AMP (R05578, EC 6.1.1.17). Catalysed by glutamyl-tRNA synthetase: gltX (CTG9301_02325).
(2) L-Glutamyl-tRNA(Glu) <=> (S)-4-Amino-5-oxopentanoate. L-Glutamyl-tRNA(Glu) + NADPH + H+ <=> (S)-4-Amino-5-oxopentanoate + tRNA(Glu) + NADP+ (R04109, EC 1.2.1.70). Catalysed by glutamyl-tRNA reductase: hemA (CTG9301_03505).
(3) (S)-4-Amino-5-oxopentanoate <=> 5-Aminolevulinate. 5-Aminolevulinate <=> (S)-4-Amino-5-oxopentanoate (R02272, EC 5.4.3.8). Catalysed by glutamate-1-semialdehyde 2,1-aminomutase: CTG9301_01080.
(4) 5-Aminolevulinate <=> Porphobilinogen. 2 5-Aminolevulinate <=> Porphobilinogen + 2 H2O (R00036, EC 4.2.1.24). Catalysed by porphobilinogen synthase: CTG9301_03345.
(5) Porphobilinogen <=> Hydroxymethylbilane. 4 Porphobilinogen + H2O <=> Hydroxymethylbilane + 4 Ammonia (R00084, EC 2.5.1.61). Catalysed by hydroxymethylbilane synthase: CTG9301_01535.
(6) Hydroxymethylbilane <=> Uroporphyrinogen III. Hydroxymethylbilane <=> Uroporphyrinogen III + H2O (R03165, EC 4.2.1.75). Catalysed by uroporphyrinogen-III synthase: hemD (CTG9301_02255).
(7) Uroporphyrinogen III <=> Coproporphyrinogen III. Uroporphyrinogen III <=> Coproporphyrinogen III + 4 CO2 (R03197, EC 4.1.1.37). Catalysed by uroporphyrinogen decarboxylase: hemE (CTG9301_03965).
(8) Coproporphyrinogen III <=> Protoporphyrinogen IX. Coproporphyrinogen III + 2 S-Adenosyl-L-methionine <=> Protoporphyrinogen IX + 2 CO2 + 2 L-Methionine + 2 5'-Deoxyadenosine (R06895, EC 1.3.98.3). Catalysed by oxygen-independent coproporphyrinogen III oxidase: CTG9301_03960.
(9) Protoporphyrinogen IX <=> Protoporphyrin. Protoporphyrinogen IX + 3 Oxygen <=> Protoporphyrin + 3 Hydrogen peroxide (R03222, EC 1.3.3.4). Catalysed by protoporphyrinogen/coproporphyrinogen III oxidase: CTG9301_03955.
(10) Protoporphyrin <=> Heme. Protoporphyrin + Fe2+ <=> Heme + 2 H+ (R00310, EC 4.98.1.1). Catalysed by protoporphyrin/coproporphyrin ferrochelatase: hemH (CTG9301_02555).

Tetrahydrofolate biosynthesis, mediated by ribA and trpF, GTP => THF (module M00840, complete in this genome):
(1) GTP <=> 2,5-Diamino-6-(5-phospho-D-ribosylamino)pyrimidin-4(3H)-one. GTP + 4 H2O <=> Formate + 2,5-Diamino-6-(5-phospho-D-ribosylamino)pyrimidin-4(3H)-one + 2 Orthophosphate (R00425, EC 3.5.4.25). Catalysed by 3,4-dihydroxy 2-butanone 4-phosphate synthase / GTP cyclohydrolase II: CTG9301_03880.
(2) 2,5-Diamino-6-(5-phospho-D-ribosylamino)pyrimidin-4(3H)-one <=> Dihydroneopterin phosphate. 2,5-Diamino-6-(5-phospho-D-ribosylamino)pyrimidin-4(3H)-one <=> Dihydroneopterin phosphate + H2O (R11072, EC 4.2.1.160). Catalysed by 2,5-diamino-6-(5-phospho-D-ribosylamino)pyrimidin-4(3H)-one isomerase/dehydratase: CTG9301_01675.
(3) Dihydroneopterin phosphate <=> 7,8-Dihydroneopterin. Reaction R04621. No gene is listed for this step.
(4) 7,8-Dihydroneopterin <=> 6-(Hydroxymethyl)-7,8-dihydropterin. 7,8-Dihydroneopterin <=> Glycolaldehyde + 6-(Hydroxymethyl)-7,8-dihydropterin (R03504, EC 4.1.2.25). Catalysed by 7,8-dihydroneopterin aldolase/epimerase/oxygenase: CTG9301_03240.
(5) 6-(Hydroxymethyl)-7,8-dihydropterin <=> 6-Hydroxymethyl-7,8-dihydropterin diphosphate. ATP + 6-(Hydroxymethyl)-7,8-dihydropterin <=> AMP + 6-Hydroxymethyl-7,8-dihydropterin diphosphate (R03503, EC 2.7.6.3). Catalysed by 2-amino-4-hydroxy-6-hydroxymethyldihydropteridine diphosphokinase / dihydropteroate synthase: CTG9301_03235.
(6) From the product of step 4: 6-(Hydroxymethyl)-7,8-dihydropterin <=> Dihydropteroate. 6-(Hydroxymethyl)-7,8-dihydropterin + 4-Aminobenzoate <=> Dihydropteroate + H2O (R03066, EC 2.5.1.15). Catalysed by 2-amino-4-hydroxy-6-hydroxymethyldihydropteridine diphosphokinase / dihydropteroate synthase: CTG9301_03235.
(7) From the product of step 5: 6-Hydroxymethyl-7,8-dihydropterin diphosphate <=> Dihydropteroate. 6-Hydroxymethyl-7,8-dihydropterin diphosphate + 4-Aminobenzoate <=> Diphosphate + Dihydropteroate (R03067, EC 2.5.1.15). Catalysed by 2-amino-4-hydroxy-6-hydroxymethyldihydropteridine diphosphokinase / dihydropteroate synthase: CTG9301_03235.
(8) Dihydropteroate <=> Dihydrofolate. ATP + Dihydropteroate + L-Glutamate <=> ADP + Orthophosphate + Dihydrofolate (R02237, EC 6.3.2.12, 6.3.2.17). Catalysed by dihydrofolate synthase / folylpolyglutamate synthase: CTG9301_03225.
(9) Dihydrofolate <=> Tetrahydrofolate. Tetrahydrofolate + NAD+ <=> Dihydrofolate + NADH + H+ (R00936, EC 1.5.1.3). Catalysed by dihydrofolate reductase: CTG9301_03230. Alternatively: Tetrahydrofolate + NADP+ <=> Dihydrofolate + NADPH + H+ (R00939, EC 1.5.1.3). Catalysed by dihydrofolate reductase: CTG9301_03230.

Deoxyribonucleotide biosynthesis, ADP/GDP/CDP/UDP => dATP/dGTP/dCTP/dUTP (module M00053, complete in this genome):
(1) ADP <=> dADP. dADP + Thioredoxin disulfide + H2O <=> Thioredoxin + ADP (R02017, EC 1.17.4.1). Catalysed by ribonucleoside-diphosphate reductase alpha chain: CTG9301_04405; ribonucleoside-diphosphate reductase beta chain: CTG9301_04410.
(2) dADP <=> dATP. ATP + dADP <=> ADP + dATP (R01137, EC 2.7.4.6). Catalysed by nucleoside-diphosphate kinase: ndk (CTG9301_02640).
(3) New starting compound: GDP <=> dGDP. dGDP + Thioredoxin disulfide + H2O <=> GDP + Thioredoxin (R02019, EC 1.17.4.1). Catalysed by ribonucleoside-diphosphate reductase alpha chain: CTG9301_04405; ribonucleoside-diphosphate reductase beta chain: CTG9301_04410.
(4) dGDP <=> dGTP. ATP + dGDP <=> ADP + dGTP (R01857, EC 2.7.4.6). Catalysed by nucleoside-diphosphate kinase: ndk.
(5) New starting compound: CDP <=> dCDP. dCDP + Thioredoxin disulfide + H2O <=> Thioredoxin + CDP (R02024, EC 1.17.4.1). Catalysed by ribonucleoside-diphosphate reductase alpha chain: CTG9301_04405; ribonucleoside-diphosphate reductase beta chain: CTG9301_04410.
(6) dCDP <=> dCTP. ATP + dCDP <=> ADP + dCTP (R02326, EC 2.7.4.6). Catalysed by nucleoside-diphosphate kinase: ndk.
(7) New starting compound: UDP <=> dUDP. dUDP + Thioredoxin disulfide + H2O <=> Thioredoxin + UDP (R02018, EC 1.17.4.1). Catalysed by ribonucleoside-diphosphate reductase alpha chain: CTG9301_04405; ribonucleoside-diphosphate reductase beta chain: CTG9301_04410.
(8) dUDP <=> dUTP. ATP + dUDP <=> ADP + dUTP (R02331, EC 2.7.4.6). Catalysed by nucleoside-diphosphate kinase: ndk.

Shikimate pathway, phosphoenolpyruvate + erythrose-4P => chorismate (module M00022, complete in this genome):
(1) Phosphoenolpyruvate + D-Erythrose 4-phosphate <=> 2-Dehydro-3-deoxy-D-arabino-heptonate 7-phosphate. Phosphoenolpyruvate + D-Erythrose 4-phosphate + H2O <=> 2-Dehydro-3-deoxy-D-arabino-heptonate 7-phosphate + Orthophosphate (R01826, EC 2.5.1.54). Catalysed by 3-deoxy-7-phosphoheptulonate synthase: CTG9301_01975.
(2) 2-Dehydro-3-deoxy-D-arabino-heptonate 7-phosphate <=> 3-Dehydroquinate. 2-Dehydro-3-deoxy-D-arabino-heptonate 7-phosphate <=> 3-Dehydroquinate + Orthophosphate (R03083, EC 4.2.3.4). Catalysed by 3-dehydroquinate synthase: aroB (CTG9301_01910).
(3) 3-Dehydroquinate <=> 3-Dehydroshikimate. 3-Dehydroquinate <=> 3-Dehydroshikimate + H2O (R03084, EC 4.2.1.10). Catalysed by 3-dehydroquinate dehydratase / shikimate dehydrogenase: aroDE (CTG9301_01915).
(4) 3-Dehydroshikimate <=> Shikimate. Shikimate + NADP+ <=> 3-Dehydroshikimate + NADPH + H+ (R02413, EC 1.1.1.25). Catalysed by 3-dehydroquinate dehydratase / shikimate dehydrogenase: aroDE.
(5) Shikimate <=> Shikimate 3-phosphate. ATP + Shikimate <=> ADP + Shikimate 3-phosphate (R02412, EC 2.7.1.71). Catalysed by shikimate kinase: CTG9301_01900.
(6) Shikimate 3-phosphate <=> 5-O-(1-Carboxyvinyl)-3-phosphoshikimate. Phosphoenolpyruvate + Shikimate 3-phosphate <=> Orthophosphate + 5-O-(1-Carboxyvinyl)-3-phosphoshikimate (R03460, EC 2.5.1.19). Catalysed by 3-phosphoshikimate 1-carboxyvinyltransferase: CTG9301_01895.
(7) 5-O-(1-Carboxyvinyl)-3-phosphoshikimate <=> Chorismate. 5-O-(1-Carboxyvinyl)-3-phosphoshikimate <=> Chorismate + Orthophosphate (R01714, EC 4.2.3.5). Catalysed by chorismate synthase: CTG9301_01905.

UDP-MurNAc biosynthesis, Fru-6P => UDP-MurNAc (module M00995, complete in this genome):
(1) D-Fructose 6-phosphate <=> D-Glucosamine 6-phosphate. L-Glutamine + D-Fructose 6-phosphate <=> L-Glutamate + D-Glucosamine 6-phosphate (R00768, EC 2.6.1.16). Catalysed by glutamine---fructose-6-phosphate transaminase (isomerizing): CTG9301_04345.
(2) D-Glucosamine 6-phosphate <=> alpha-D-Glucosamine 1-phosphate. alpha-D-Glucosamine 1-phosphate <=> D-Glucosamine 6-phosphate (R02060, EC 5.4.2.10). Catalysed by phosphoglucosamine mutase: glmM (CTG9301_04340).
(3) alpha-D-Glucosamine 1-phosphate <=> N-Acetyl-alpha-D-glucosamine 1-phosphate. Acetyl-CoA + alpha-D-Glucosamine 1-phosphate <=> CoA + N-Acetyl-alpha-D-glucosamine 1-phosphate (R05332, EC 2.3.1.157). Catalysed by bifunctional UDP-N-acetylglucosamine pyrophosphorylase / glucosamine-1-phosphate N-acetyltransferase: CTG9301_03320.
(4) N-Acetyl-alpha-D-glucosamine 1-phosphate <=> UDP-N-acetyl-alpha-D-glucosamine. UTP + N-Acetyl-alpha-D-glucosamine 1-phosphate <=> Diphosphate + UDP-N-acetyl-alpha-D-glucosamine (R00416, EC 2.7.7.23). Catalysed by UDP-N-acetylglucosamine/UDP-N-acetylgalactosamine diphosphorylase: CTG9301_03795; bifunctional UDP-N-acetylglucosamine pyrophosphorylase / glucosamine-1-phosphate N-acetyltransferase: CTG9301_03320.
(5) UDP-N-acetyl-alpha-D-glucosamine <=> UDP-N-acetyl-3-(1-carboxyvinyl)-D-glucosamine. Phosphoenolpyruvate + UDP-N-acetyl-alpha-D-glucosamine <=> UDP-N-acetyl-3-(1-carboxyvinyl)-D-glucosamine + Orthophosphate (R00660, EC 2.5.1.7). Catalysed by UDP-N-acetylglucosamine 1-carboxyvinyltransferase: CTG9301_02385.
(6) UDP-N-acetyl-3-(1-carboxyvinyl)-D-glucosamine <=> UDP-N-acetylmuramate. UDP-N-acetylmuramate + NAD+ <=> UDP-N-acetyl-3-(1-carboxyvinyl)-D-glucosamine + NADH + H+ (R03191, EC 1.3.1.98). Catalysed by UDP-N-acetylmuramate dehydrogenase: murB (CTG9301_04425). Alternatively: UDP-N-acetylmuramate + NADP+ <=> UDP-N-acetyl-3-(1-carboxyvinyl)-D-glucosamine + NADPH + H+ (R03192, EC 1.3.1.98). Catalysed by UDP-N-acetylmuramate dehydrogenase: murB.

Glycolysis, core module involving three-carbon compounds (module M00002, complete in this genome):
(1) Glycerone phosphate <=> D-Glyceraldehyde 3-phosphate. D-Glyceraldehyde 3-phosphate <=> Glycerone phosphate (R01015, EC 5.3.1.1). Catalysed by triosephosphate isomerase (TIM): tpiA (CTG9301_01680).
(2) D-Glyceraldehyde 3-phosphate <=> 3-Phospho-D-glyceroyl phosphate. D-Glyceraldehyde 3-phosphate + Orthophosphate + NAD+ <=> 3-Phospho-D-glyceroyl phosphate + NADH + H+ (R01061, EC 1.2.1.12). Catalysed by glyceraldehyde 3-phosphate dehydrogenase (phosphorylating): CTG9301_02665.
(3) 3-Phospho-D-glyceroyl phosphate <=> 3-Phospho-D-glycerate. ATP + 3-Phospho-D-glycerate <=> ADP + 3-Phospho-D-glyceroyl phosphate (R01512, EC 2.7.2.3). Catalysed by phosphoglycerate kinase: pgk (CTG9301_03680).
(4) 3-Phospho-D-glycerate <=> 2-Phospho-D-glycerate. 2-Phospho-D-glycerate <=> 3-Phospho-D-glycerate (R01518, EC 5.4.2.11). Catalysed by 2,3-bisphosphoglycerate-dependent phosphoglycerate mutase: CTG9301_03830.
(5) 2-Phospho-D-glycerate <=> Phosphoenolpyruvate. 2-Phospho-D-glycerate <=> Phosphoenolpyruvate + H2O (R00658, EC 4.2.1.11). Catalysed by enolase 1/2/3: eno (CTG9301_03095).
(6) Phosphoenolpyruvate <=> Pyruvate. ATP + Pyruvate <=> ADP + Phosphoenolpyruvate (R00200, EC 2.7.1.40). Catalysed by pyruvate kinase: CTG9301_01705.

Pyrimidine ribonucleotide biosynthesis, UMP => UDP/UTP,CDP/CTP (module M00052, complete in this genome):
(1) UMP <=> UDP. ATP + UMP <=> ADP + UDP (R00158, EC 2.7.4.22). Catalysed by uridylate kinase: pyrH (CTG9301_03590).
(2) UDP <=> UTP. ATP + UDP <=> ADP + UTP (R00156, EC 2.7.4.6). Catalysed by nucleoside-diphosphate kinase: ndk.
(3) UTP <=> CTP. ATP + UTP + Ammonia <=> ADP + Orthophosphate + CTP (R00571, EC 6.3.4.2). Catalysed by CTP synthase: pyrG (CTG9301_00945). Alternatively: ATP + UTP + L-Glutamine + H2O <=> ADP + Orthophosphate + CTP + L-Glutamate (R00573, EC 6.3.4.2). Catalysed by CTP synthase: pyrG.
(4) CTP <=> CDP. ATP + CDP <=> ADP + CTP (R00570, EC 2.7.4.6). Catalysed by nucleoside-diphosphate kinase: ndk.

Citrate cycle, second carbon oxidation, 2-oxoglutarate => oxaloacetate (module M00011, complete in this genome):
(1) 2-Oxoglutarate + Enzyme N6-(lipoyl)lysine => [Dihydrolipoyllysine-residue succinyltransferase] S-succinyldihydrolipoyllysine. 2-Oxoglutarate + Thiamin diphosphate <=> 3-Carboxy-1-hydroxypropyl-ThPP + CO2 (R00621, EC 1.2.4.2). Catalysed by 2-oxoglutarate dehydrogenase E1 component: sucA (CTG9301_00285). Then: 3-Carboxy-1-hydroxypropyl-ThPP + Enzyme N6-(lipoyl)lysine <=> [Dihydrolipoyllysine-residue succinyltransferase] S-succinyldihydrolipoyllysine + Thiamin diphosphate (R03316, EC 1.2.4.2). Catalysed by 2-oxoglutarate dehydrogenase E1 component: sucA. Alternatively: 2-Oxoglutarate + Enzyme N6-(lipoyl)lysine <=> [Dihydrolipoyllysine-residue succinyltransferase] S-succinyldihydrolipoyllysine + CO2 (R01700, EC 1.2.4.2). Catalysed by 2-oxoglutarate dehydrogenase E1 component: sucA.
(2) [Dihydrolipoyllysine-residue succinyltransferase] S-succinyldihydrolipoyllysine => Succinyl-CoA + Enzyme N6-(dihydrolipoyl)lysine. Succinyl-CoA + Enzyme N6-(dihydrolipoyl)lysine <=> CoA + [Dihydrolipoyllysine-residue succinyltransferase] S-succinyldihydrolipoyllysine (R02570, EC 2.3.1.61). Catalysed by 2-oxoglutarate dehydrogenase E2 component (dihydrolipoamide succinyltransferase): CTG9301_00290, CTG9301_02070.
(3) Enzyme N6-(dihydrolipoyl)lysine <=> Enzyme N6-(lipoyl)lysine. Enzyme N6-(dihydrolipoyl)lysine + NAD+ <=> Enzyme N6-(lipoyl)lysine + NADH + H+ (R07618, EC 1.8.1.4). Catalysed by dihydrolipoyl dehydrogenase: CTG9301_02935.
(4) Succinyl-CoA <=> Succinate. ATP + Succinate + CoA <=> ADP + Orthophosphate + Succinyl-CoA (R00405, EC 6.2.1.5). Catalysed by succinyl-CoA synthetase alpha subunit: CTG9301_04380; succinyl-CoA synthetase beta subunit: sucC (CTG9301_04375).
(5) Succinate <=> Fumarate. Quinone + Succinate <=> Hydroquinone + Fumarate (R02164, EC 1.3.5.1). Catalysed by succinate dehydrogenase flavoprotein subunit: CTG9301_03120; succinate dehydrogenase iron-sulfur subunit: sdhB (CTG9301_03115); succinate dehydrogenase cytochrome b subunit: CTG9301_03125.
(6) Fumarate <=> (S)-Malate. (S)-Malate <=> Fumarate + H2O (R01082, EC 4.2.1.2). Catalysed by fumarate hydratase, class II: fumC (CTG9301_04565).
(7) (S)-Malate <=> Oxaloacetate. (S)-Malate + NAD+ <=> Oxaloacetate + NADH + H+ (R00342, EC 1.1.1.37). Catalysed by malate dehydrogenase: CTG9301_01945.

Fatty acid biosynthesis, initiation (module M00082, complete in this genome):
(1) Acetyl-CoA <=> Malonyl-CoA. ATP + Acetyl-CoA + HCO3- <=> ADP + Orthophosphate + Malonyl-CoA (R00742, EC 6.4.1.2). Catalysed by acetyl-CoA carboxylase, biotin carboxylase subunit: CTG9301_00640; acetyl-CoA carboxylase carboxyl transferase subunit alpha: CTG9301_01360; acetyl-CoA carboxylase carboxyl transferase subunit beta: CTG9301_01505; acetyl-CoA carboxylase biotin carboxyl carrier protein: CTG9301_00635.
(2) Malonyl-CoA <=> Malonyl-[acyl-carrier protein]. Malonyl-CoA + Acyl-carrier protein <=> CoA + Malonyl-[acyl-carrier protein] (R01626, EC 2.3.1.39). Catalysed by [acyl-carrier-protein] S-malonyltransferase: CTG9301_01225.
(3) From the substrate of step 1: Acetyl-CoA <=> Acetyl-[acyl-carrier protein]. Reaction R01624. No gene is listed for this step.
(4) Acetyl-[acyl-carrier protein] + Malonyl-[acyl-carrier protein] <=> Acetoacetyl-[acp]. Reaction R04355 (CTG9301_04090), as in step 1 of module M00083.
- Alternative to steps 3-4: Acetyl-CoA + Malonyl-[acyl-carrier protein] <=> Acetoacetyl-[acp]. Acetyl-CoA + Malonyl-[acyl-carrier protein] <=> Acetoacetyl-[acp] + CoA + CO2 (R10707, EC 2.3.1.180). Catalysed by 3-oxoacyl-[acyl-carrier-protein] synthase III: CTG9301_01230.

Phosphatidylethanolamine (PE) biosynthesis, PA => PS => PE (module M00093, complete in this genome):
(1) Phosphatidate <=> CDP-diacylglycerol. CTP + Phosphatidate <=> Diphosphate + CDP-diacylglycerol (R01799, EC 2.7.7.41). Catalysed by phosphatidate cytidylyltransferase: CTG9301_02365.
(2) CDP-diacylglycerol <=> Phosphatidylserine. CDP-diacylglycerol + L-Serine <=> CMP + Phosphatidylserine (R01800, EC 2.7.8.8). Catalysed by CDP-diacylglycerol---serine O-phosphatidyltransferase: CTG9301_04400.
(3) Phosphatidylserine <=> Phosphatidylethanolamine. Phosphatidylserine <=> Phosphatidylethanolamine + CO2 (R02055, EC 4.1.1.65). Catalysed by phosphatidylserine decarboxylase: CTG9301_03710.

Glycogen biosynthesis, glucose-1P => glycogen/starch (module M00854, complete in this genome):
(1) D-Glucose 1-phosphate <=> UDP-glucose. Reaction R00289. No gene is listed for this step.
(2) UDP-glucose <=> Amylose. Reaction R00292. No gene is listed for this step.
(3) From the substrate of step 1: D-Glucose 1-phosphate <=> ADP-glucose. ATP + D-Glucose 1-phosphate <=> Diphosphate + ADP-glucose (R00948, EC 2.7.7.27). Catalysed by glucose-1-phosphate adenylyltransferase: CTG9301_02575.
(4) ADP-glucose <=> Amylose. ADP-glucose + Amylose <=> ADP + Amylose (R02421, EC 2.4.1.21). Catalysed by starch synthase: glgA (CTG9301_04240).
(5) Amylose <=> Starch (R02110, EC 2.4.1.18). Catalysed by 1,4-alpha-glucan branching enzyme: CTG9301_04625.

Reductive pentose phosphate cycle (Calvin cycle) (module M00165, partly present):
(1) CO2 + D-Ribulose 1,5-bisphosphate <=> 3-Phospho-D-glycerate. Reaction R00024. No gene is listed for this step.
(2) 3-Phospho-D-glycerate <=> 3-Phospho-D-glyceroyl phosphate. Reaction R01512 (pgk), as in step 3 of module M00002.
(3) 3-Phospho-D-glyceroyl phosphate <=> D-Glyceraldehyde 3-phosphate. Reaction R01061 (CTG9301_02665), as in step 2 of module M00002.
(4) D-Glyceraldehyde 3-phosphate <=> Glycerone phosphate. Reaction R01015 (tpiA), as in step 1 of module M00002.
(5) D-Glyceraldehyde 3-phosphate + Glycerone phosphate <=> D-Fructose 1,6-bisphosphate. D-Fructose 1,6-bisphosphate <=> Glycerone phosphate + D-Glyceraldehyde 3-phosphate (R01068, EC 4.1.2.13). Catalysed by fructose-bisphosphate aldolase, class I: CTG9301_01105.
(6) D-Fructose 1,6-bisphosphate <=> D-Fructose 6-phosphate. Reaction R00762. No gene is listed for this step.
